GintestinalisAssemblageBGS (maureencarey/paradigm): Fatty Acid Metabolism
Organism: an organism or community that the file does not name
7 reactions and 2 genes.
The model file names no subsystems; reactions are grouped by the subsystem or pathway that their identifiers have in BiGG, VMH, KEGG or MetaCyc, so a group may be only a fragment of its pathway.

1. Coniferonic acid:CoA ligase (AMP-forming) (CACOAL)
   ATP + Coniferonic acid (18:4(5Z,9Z,12Z,15Z)) + CoA → AMP + Coniferonyl-coa + H+ + Diphosphate  (cytosol)
   Genes: GL50581_2579-t26_1-p1

2. Fatty acid  CoA ligase  tetradecenoate (FACOAL141), EC 6.2.1.3
   ATP + CoA + Tetradecenoate (n-C14:1) → AMP + Diphosphate + Tetradecenoyl-CoA (n-C14:1CoA)  (cytosol)
   Genes: GL50581_2579-t26_1-p1

3. Pinolenic acid:CoA ligase (AMP-forming) (PACOAL)
   ATP + CoA + Pinolenic acid (18:3(5Z,9Z,12Z)) → AMP + Pinolenyl-coa + Diphosphate  (cytosol)
   Genes: GL50581_2579-t26_1-p1

4. Fatty acyl ACP hydrolase (FA180ACPH), EC 3.1.2.14
   H2O + Octadecanoyl-ACP (n-C18:0ACP) → Acyl carrier protein + H+ + Octadecanoate (n-C18:0)  (cytosol)

5. Fatty acid synthase  n C240   lumped reaction (FAS240_L)
   9 H+ + 3 Malonyl CoA C24H33N7O19P3S + 6 NADPH + Octadecanoate (n-C18:0) → 3 CO2 + 3 CoA + 3 H2O + 6 NADP+ + Tetracosanoate n C240  (cytosol)
   Genes: GL50581_2788-t26_1-p1

6. Fatty acid synthase  n C260 (FAS260)
   3 H+ + Malonyl CoA C24H33N7O19P3S + 2 NADPH + Tetracosanoate n C240 → CO2 + CoA + H2O + Hexacosanoate n C260 + 2 NADP+  (cytosol)
   Genes: GL50581_2788-t26_1-p1

7. Long-Chain-Fatty-Acid Coenzyme A Ligase (HMR_0188)
   ATP + CoA + Dodecanoate (n-C12:0) → AMP + Dodecanoyl-CoA (n-C12:0CoA) + Diphosphate  (cytosol)